Caprolactam degradation in Clostridium tetani (strain Massachusetts / E88)
Subsystem of Path2Models BMID000000140941, a genome-scale metabolic model of Clostridium tetani (strain Massachusetts / E88). It holds 1 reaction and 3 genes.
The model assigns no subsystems; reactions are grouped by the KEGG pathway of their KEGG reaction, so a group may be only a fragment of its pathway. Arrows are two-way because the pipeline did not curate directions.

- H(+) + NADH(2-) + 3-oxoadipyl-CoA(5-) ⇌ 3-hydroxyadipyl-CoA + NAD(+) in the intracellular. (S)-3-hydroxyacyl-CoA:NAD+ oxidoreductase (EC 1.1.1.157, 1.1.1.35), encoded by CTC_RS12450 [CTC02423] or MetaCyc_GJAM_1910_MONOMER or MetaCyc_GJAM_2238_MONOMER.

Genes: CTC_RS12450, MetaCyc_GJAM_1910_MONOMER, MetaCyc_GJAM_2238_MONOMER